One subsystem of Phyllobacterium_sp_MAG_01_testmultiplegenomes (TheMEMOLab/SalmonMicrobialGenomeAtlas_SMGA), a genome-scale metabolic model of an organism or community that the file does not name: 12 reactions and 15 genes.
The model file names no subsystems; reactions are grouped by the subsystem or pathway that their identifiers have in BiGG, VMH, KEGG or MetaCyc, so a group may be only a fragment of its pathway.

reaction | equation | compartment | EC | gene rule | PMID
chitobiose N acetylglucosaminohydrolase | H2O + N,N'-diacetylchitobiose -> 2 N-Acetyl-D-glucosamine | cytosol | 3.2.1.52 | Phyllobacterium_sp._MAG_01__testmultiplegenomes.RAST.CDS.1114 | -
D Glucosamine 1 phosphate 1 6 phosphomutase | D-Glucosamine 1-phosphate <-> D-Glucosamine 6-phosphate | cytosol | 5.4.2.10 | Phyllobacterium_sp._MAG_01__testmultiplegenomes.RAST.CDS.3370 | -
D glucosamine 6 phosphate aminohydrolase ketol isomerizing | H2O + D-Glucosamine 6-phosphate -> Ammonium + D-Fructose 6-phosphate | cytosol | 3.5.99.6 | Phyllobacterium_sp._MAG_01__testmultiplegenomes.RAST.CDS.1109 or Phyllobacterium_sp._MAG_01__testmultiplegenomes.RAST.CDS.1911 or Phyllobacterium_sp._MAG_01__testmultiplegenomes.RAST.CDS.2352 | -
N Acetyl D glucosamine 6 phosphate amidohydrolase | H2O + N-Acetyl-D-glucosamine 6-phosphate <-> Acetate + D-Glucosamine 6-phosphate | cytosol | 3.5.1.25 | Phyllobacterium_sp._MAG_01__testmultiplegenomes.RAST.CDS.1912 | -
UDP N acetylmuramate NADP plus oxidoreductase | Nicotinamide adenine dinucleotide phosphate + UDP-N-acetylmuramate <-> H+ + Nicotinamide adenine dinucleotide phosphate - reduced + UDP-N-acetyl-3-O-(1-carboxyvinyl)-D-glucosamine | cytosol | 1.1.1.158, 1.3.1.98 | Phyllobacterium_sp._MAG_01__testmultiplegenomes.RAST.CDS.722 | -
Acetyl CoA D glucosamine 1 phosphate N acetyltransferase | Acetyl-CoA + D-Glucosamine 1-phosphate -> H+ + Coenzyme A + N-Acetyl-D-glucosamine 1-phosphate | cytosol | 2.3.1.157 | Phyllobacterium_sp._MAG_01__testmultiplegenomes.RAST.CDS.3673 and Phyllobacterium_sp._MAG_01__testmultiplegenomes.RAST.CDS.3673 | -
UTP N acetyl alpha D glucosamine 1 phosphate uridylyltransferase | UTP + N-Acetyl-D-glucosamine 1-phosphate -> Diphosphate + UDP-N-acetyl-D-glucosamine | cytosol | 2.7.7.23 | Phyllobacterium_sp._MAG_01__testmultiplegenomes.RAST.CDS.3673 and Phyllobacterium_sp._MAG_01__testmultiplegenomes.RAST.CDS.3673 | -
UDP N acetyl D glucosamine 2 epimerase | H2O + UDP-N-acetyl-D-glucosamine -> UDP + N-Acetyl-D-mannosamine | cytosol | 3.2.1.183, 5.1.3.14 | Phyllobacterium_sp._MAG_01__testmultiplegenomes.RAST.CDS.3105 | -
phosphoenolpyruvate N acetyl D mannosamine C 1 carboxyvinyltransferase phosphate hydrolysing 2 carboxy 2 oxoethyl forming | H2O + Phosphoenolpyruvate + N-Acetyl-D-mannosamine -> Phosphate + N-Acetylneuraminate | cytosol | 2.5.1.56, 4.1.3.19 | Phyllobacterium_sp._MAG_01__testmultiplegenomes.RAST.CDS.3398 | -
UDP N acetyl D glucosamine 2 epimerase | UDP-N-acetyl-D-glucosamine <-> UDP-N-acetyl-D-mannosamine | cytosol | 5.1.3.14 | Phyllobacterium_sp._MAG_01__testmultiplegenomes.RAST.CDS.3105 | -
Phosphoenolpyruvate UDP N acetyl D glucosamine 1 carboxyvinyl transferase | Phosphoenolpyruvate + UDP-N-acetyl-D-glucosamine -> Phosphate + UDP-N-acetyl-3-O-(1-carboxyvinyl)-D-glucosamine | cytosol | 2.5.1.7 | Phyllobacterium_sp._MAG_01__testmultiplegenomes.RAST.CDS.2977 or Phyllobacterium_sp._MAG_01__testmultiplegenomes.RAST.CDS.4110 | -
N acetylmuramate 6 phosphate hydro lyase N acetyl D glucosamine 6 phosphate forming | H2O + N-acetylmuramate 6-phosphate <-> H+ + D-Lactate + N-Acetyl-D-glucosamine 6-phosphate | cytosol | 4.2.1.126 | Phyllobacterium_sp._MAG_01__testmultiplegenomes.RAST.CDS.4108 or Phyllobacterium_sp._MAG_01__testmultiplegenomes.RAST.CDS.1908 or Phyllobacterium_sp._MAG_01__testmultiplegenomes.RAST.CDS.1580 | -

Subsystem: Amino sugar and nucleotide sugar metabolism